Results_151006_Aerobic_0.25_iMM904_NADcorrected_1127_FTHFLm_Rintala_Aerobic (tlawrence3/Tasmanian-Devil): Reactions with no subsystem
Organism: Saccharomyces cerevisiae S288C
20 reactions and 26 genes.

1. R_ACACT1
   2 Acetyl_CoA => Acetoacetyl_CoA + Coenzyme_A  (cytosol)
   Genes: ERG10 [YPL028W]

2. R_biomass_published
   1.1348 1 3 beta D Glucan [cytosol] + 0.4588 L_Alanine [cytosol] + 0.046 AMP [cytosol] + 0.1607 L_Arginine [cytosol] + 0.1017 L_Asparagine [cytosol] + 0.2975 L_Aspartate [cytosol] + 59.276 ATP [cytosol] + 1e-06 cAMP [cytosol] + 1e-06 Chitin monomer [cytosol] + 0.0447 CMP [cytosol] + 1e-06 Coenzyme_A [cytosol] + 0.0066 L_Cysteine [cytosol] + 0.0036 dAMP [cytosol] + 0.0024 dCMP [cytosol] + 0.0024 dGMP [cytosol] + 0.0036 dTMP [cytosol] + 0.0007 Ergosterol [cytosol] + 1e-06 FAD [cytosol] + 0.1054 L_Glutamine [cytosol] + 0.3018 L_Glutamate [cytosol] + 0.2904 Glycine [cytosol] + 0.5185 Glycogen [cytosol] + 0.046 GMP [cytosol] + 1e-06 Reduced_glutathione [cytosol] + 59.276 H2O [cytosol] + 0.0663 L_Histidine [cytosol] + 0.1927 L_Isoleucine [cytosol] + 0.2964 L_Leucine [cytosol] + 0.2862 L_Lysine [cytosol] + 0.8079 Mannan [cytosol] + 0.0507 L_Methionine [cytosol] + 1e-06 NAD+ [cytosol] + 6e-06 Phosphatidate yeast specific [cytosol] + 6e-05 Phosphatidylcholine yeast specific [cytosol] + 4.5e-05 phosphatidylethanolamine yeast specific [cytosol] + 0.1339 L_Phenylalanine [cytosol] + 1e-06 Protoheme [mitochondrion] + 0.1647 L_Proline [cytosol] + 1.7e-05 phosphatidylserine yeast specific [cytosol] + 5.3e-05 phosphatidyl 1D myo inositol yeast specific [cytosol] + 1e-06 Ubiquinone_6 [mitochondrion] + 0.00099 Riboflavin [cytosol] + 0.1854 L_Serine [cytosol] + 0.02 Sulfate [cytosol] + 1e-06 5 6 7 8 Tetrahydrofolate [cytosol] + 1e-06 Thiamin_triphosphate [cytosol] + 0.1914 L_Threonine [cytosol] + 0.0234 Trehalose [cytosol] + 6.6e-05 triglyceride yeast specific [cytosol] + 0.0284 L_Tryptophan [cytosol] + 0.102 L_Tyrosine [cytosol] + 0.0599 UMP [cytosol] + 0.2646 L_Valine [cytosol] + 0.0015 zymosterol [cytosol] => 59.276 ADP [cytosol] + 58.7 H [cytosol] + 59.305 Phosphate [cytosol]

3. R_ACCOACr
   Acetyl_CoA + ATP + Bicarbonate <=> ADP + H + Malonyl_CoA + Phosphate  (cytosol)
   Genes: ACC1 [YNR016C]

4. R_ALCD2if
   Ethanol + NAD+ => Acetaldehyde + H + Nicotinamide adenine dinucleotide reduced  (cytosol)
   Genes: ADH2 [YMR303C]

5. R_ALLTNr
   Allantoin + H2O <=> Allantoate + H  (cytosol)
   Genes: DAL1 [YIR027C]

6. R_AP4AHr
   P1 P4 Bis 5 adenosyl tetraphosphate + H2O <=> 2 ADP + 2 H  (cytosol)
   Genes: HNT2 [YDR305C]

7. R_DHFRi
   7 8 Dihydrofolate + H + Nicotinamide adenine dinucleotide phosphate reduced => NADP+ + 5 6 7 8 Tetrahydrofolate  (cytosol)
   Genes: DFR1 [YOR236W]

8. R_G5SADr
   L Glutamate 5 semialdehyde <=> 1 Pyrroline 5 carboxylate + H2O + H  (cytosol)

9. R_GLUDyi
   2_Oxoglutarate + H + Nicotinamide adenine dinucleotide phosphate reduced + Ammonium => L_Glutamate + H2O + NADP+  (cytosol)
   Genes: GDH1 [YOR375C] or GDH3 [YAL062W]

10. R_GTHO
   Oxidized_glutathione + H + Nicotinamide adenine dinucleotide phosphate reduced => 2 Reduced_glutathione + NADP+  (cytosol)
   Genes: (GLR1 [YPL091W] and GRX2 [YDR513W]) or (GLR1 [YPL091W] and GRX1 [YCL035C]) or (GLR1 [YPL091W] and GRX3 [YDR098C]) or (GLR1 [YPL091W] and GRX4 [YER174C])

11. R_HSDyi
   L Aspartate 4 semialdehyde + H + Nicotinamide adenine dinucleotide phosphate reduced => L_Homoserine + NADP+  (cytosol)
   Genes: HOM6 [YJR139C]

12. R_NNAT
   ATP + H + Nicotinate D ribonucleotide => Deamino_NAD + Diphosphate  (cytosol)
   Genes: NMA1 [YLR328W] or NMA2 [YGR010W]

13. R_OCBTi
   Carbamoyl_phosphate + Ornithine => L_Citrulline + H + Phosphate  (cytosol)
   Genes: ARG3 [YJL088W]

14. R_PDHcm
   Dihydrolipoamide + NAD+ => H + Lipoamide + Nicotinamide adenine dinucleotide reduced  (mitochondrion)
   Genes: KGD1 [YIL125W] and KGD2 [YDR148C] and LPD1 [YFL018C]

15. R_PRMICIi
   1 5 Phosphoribosyl 5 5 phosphoribosylamino methylideneaminoimidazole 4 carboxamide => 5 5 phospho 1 deoxyribulos 1 ylamino methylideneamino 1 5 phosphoribosyl imidazole 4 carboxamide  (cytosol)
   Genes: HIS6 [YIL020C]

16. R_PSCVTi
   Phosphoenolpyruvate + Shikimate 5 phosphate => 5 O 1 Carboxyvinyl 3 phosphoshikimate + Phosphate  (cytosol)
   Genes: ARO1 [YDR127W]

17. R_SHK3D
   3_Dehydroshikimate + H + Nicotinamide adenine dinucleotide phosphate reduced => NADP+ + Shikimate  (cytosol)
   Genes: ARO1 [YDR127W]

18. Hydrogen peroxide reductase  thioredoxin   peroxisomal, EC 1.11.1.15, 1.11.1.16
   Hydrogen_peroxide + Reduced_thioredoxin <=> 2 H2O + Oxidized_thioredoxin  (peroxisome)
   Genes: (AHP1 [YLR109W] and TRX1 [YLR043C]) or (AHP1 [YLR109W] and TRX2 [YGR209C])

19. R_TMPKr
   ATP + Thiamin_monophosphate <=> ADP + Thiamine_diphosphate  (cytosol)

20. R_UGLYCHr
   H2O + 2 H + Ureidoglycolate <=> CO2 + Glyoxylate + 2 Ammonium  (cytosol)
   Genes: DAL3 [YIR032C]